One subsystem of Path2Models BMID000000141592, a genome-scale metabolic model of Ramlibacter tataouinensis (strain ATCC BAA-407 / DSM 14655 / LMG 21543 / TTB310): 17 reactions and 27 genes.
The model assigns no subsystems; reactions are grouped by the KEGG pathway of their KEGG reaction, so a group may be only a fragment of its pathway. Arrows are two-way because the pipeline did not curate directions.

1. 1-(5-phospho-D-ribosyl)-ATP:diphosphate phospho-alpha-D-ribosyl-transferase, EC 2.4.2.17
   ATP + 5-phosphoribosyl diphosphate <-> diphosphate(3-) + 1-(5-phospho-D-ribosyl)-ATP  (intracellular)
   Genes: Rta_08220 or Rta_19040 or MetaCyc_GHCU_850_MONOMER or MetaCyc_GHCU_1958_MONOMER
   KEGG R01071

2. Phosphoribosyl-ATP pyrophosphohydrolase, EC 3.6.1.31
   H(+) + diphosphate(3-) + 1-(5-phosphoribosyl)-5'-AMP <-> 1-(5-phospho-D-ribosyl)-ATP + H2O  (intracellular)
   Genes: Rta_08310 or MetaCyc_GHCU_859_MONOMER
   KEGG R04035

3. D-erythro-1-(Imidazol-4-yl)glycerol 3-phosphate hydro-lyase, EC 4.2.1.19
   3-(imidazol-4-yl)-2-oxopropyl phosphate(2-) + H2O <-> D-erythro-1-(imidazol-4-yl)glycerol 3-phosphate(2-)  (intracellular)
   Genes: Rta_08250 or MetaCyc_GHCU_853_MONOMER
   KEGG R03457

4. R04558, EC 2.4.2.-, 4.1.3.-
   H(+) + D-erythro-1-(imidazol-4-yl)glycerol 3-phosphate(2-) + 5-amino-1-(5-phospho-D-ribosyl)imidazole-4-carboxamide(2-) + L-glutamate <-> 5-[(5-phospho-1-deoxy-D-ribulos-1-ylimino)methylamino]-1-(5-phospho-D-ribosyl)imidazole-4-carboxamide + L-glutamine zwitterion  (intracellular)
   Genes: Rta_08290 or Rta_08260 or MetaCyc_GHCU_854_MONOMER or MetaCyc_GHCU_857_MONOMER
   KEGG R04558

5. N-(5'-Phospho-D-ribosylformimino)-5-amino-1- (5''-phospho-D-ribosyl)-4-imidazolecarboxamide ketol-isomerase, EC 5.3.1.16
   1-(5-phospho-D-ribosyl)-5-[(5-phospho-D-ribosylamino)methylideneamino]imidazole-4-carboxamide(4-) <-> 5-[(5-phospho-1-deoxy-D-ribulos-1-ylimino)methylamino]-1-(5-phospho-D-ribosyl)imidazole-4-carboxamide  (intracellular)
   Genes: Rta_08270 or MetaCyc_GHCU_855_MONOMER
   KEGG R04640

6. 1-(5-phospho-D-ribosyl)-AMP 1,6-hydrolase, EC 3.5.4.19
   1-(5-phospho-D-ribosyl)-5-[(5-phospho-D-ribosylamino)methylideneamino]imidazole-4-carboxamide(4-) <-> 1-(5-phosphoribosyl)-5'-AMP + H2O  (intracellular)
   Genes: Rta_08300 or MetaCyc_GHCU_858_MONOMER
   KEGG R04037

7. 4-imidazolone-5-propanoate amidohydrolase, EC 3.5.2.7
   H(+) + H2O + 4-Imidazolone-5-propanoate <-> H(+) + N-formimidoyl-L-glutamate(1-)  (intracellular)
   KEGG R02288

8. N-Formimino-L-glutamate formiminohydrolase, EC 3.5.3.8
   H2O + N-formimidoyl-L-glutamate(1-) <-> formamide + L-glutamate  (intracellular)
   Genes: MetaCyc_GHCU_1912_MONOMER
   KEGG R02285

9. 5-Amino-2-oxopentanoate:2-oxoglutarate aminotransferase, EC 2.6.1.9
   3-(imidazol-4-yl)-2-oxopropyl phosphate(2-) + L-glutamate <-> L-histidinol phosphate(1-) + 2-oxoglutarate  (intracellular)
   Genes: Rta_08240 or Rta_16440 or MetaCyc_GHCU_852_MONOMER or MetaCyc_GHCU_1695_MONOMER
   KEGG R03243

10. R00270
   H(+) + H2O + 4-oxoglutaramate <-> H(+) + NH4(+) + 2-oxoglutarate  (intracellular)
   KEGG R00270

11. L-histidine ammonia-lyase (urocanate-forming), EC 4.3.1.3
   NH4(+) + trans-urocanate <-> L-histidine zwitterion  (intracellular)
   KEGG R01168

12. L-histidinal:NAD+ oxidoreductase, EC 1.1.1.23
   H2O + L-histidinal + NAD(+) <-> 2 H(+) + NADH(2-) + L-histidine zwitterion  (intracellular)
   Genes: Rta_08230 or MetaCyc_GHCU_851_MONOMER or MetaCyc_GHCU_2800_MONOMER
   KEGG R01163

13. Imidazole acetaldehyde:NAD+ oxidoreductase, EC 1.2.1.3
   2 H(+) + NADH(2-) + imidazole-4-acetate <-> imidazole-4-acetaldehyde + H2O + NAD(+)  (intracellular)
   Genes: Rta_23090 or MetaCyc_GHCU_310_MONOMER
   KEGG R04065

14. L-Histidinol:NAD+ oxidoreductase, EC 1.1.1.23
   H(+) + NADH(2-) + L-histidinal <-> L-histidinol(1+) + NAD(+)  (intracellular)
   Genes: Rta_08230 or MetaCyc_GHCU_851_MONOMER or MetaCyc_GHCU_2800_MONOMER
   KEGG R03012

15. L-Histidinol-phosphate phosphohydrolase, EC 3.1.3.15
   L-histidinol(1+) + phosphate <-> L-histidinol phosphate(1-) + H2O  (intracellular)
   Genes: MetaCyc_GHCU_581_MONOMER
   KEGG R03013

16. 4,5-Dihydro-4-oxo-5-imidazolepropanoate hydro-lyase, EC 4.2.1.49
   H(+) + 4-Imidazolone-5-propanoate <-> H(+) + H2O + trans-urocanate  (intracellular)
   KEGG R02914

17. R04282
   H(+) + H2O + 4-Imidazolone-5-propanoate <-> H(+) + formyl-isoglutamine  (intracellular)
   KEGG R04282

Subsystem: Histidine metabolism